bin_013 (David-Lee86/min-com-choc): citrate lyase activation
Organism: an organism or community that the file does not name
5 reactions and 4 genes.

1. triphosphoribosyl-dephospho-CoA synthase
   3'-dephospho-CoA + ATP → 2'-(5''-triphospho-α-D-ribosyl)-3'-dephospho-CoA + adenine  (cytosol)
   Genes: bin_013_contig32_124925_125755_+

2. 2'-(5''-phosphoribosyl)-3'-dephospho-CoA transferase
   2'-(5''-triphospho-α-D-ribosyl)-3'-dephospho-CoA + an apo [citrate-lyase acyl-carrier protein] → a holo [citrate lyase acyl-carrier protein] + diphosphate  (cytosol)
   Genes: (bin_013_contig32_124925_125755_+) or (bin_013_contig32_124408_124947_+)

3. [citrate (pro-3S)-lyase] ligase
   a holo [citrate lyase acyl-carrier protein] + acetate + ATP → an acetyl-holo [citrate lyase acyl-carrier protein] + diphosphate + AMP  (cytosol)
   Genes: (bin_013_contig32_120665_121138_+) or (bin_013_contig32_121135_121695_+)

4. [citrate-(pro-3S)-lyase] thiolesterase
   an acetyl-holo [citrate lyase acyl-carrier protein] + H2O → a holo [citrate lyase acyl-carrier protein] + acetate + H+  (cytosol)

5. S-acetyl phosphopantetheine:deacetyl citrate lyase S-acetyltransferase
   a holo [citrate lyase acyl-carrier protein] + S-acetyl phosphopantetheine → an acetyl-holo [citrate lyase acyl-carrier protein] + 4'-phosphopantetheine  (cytosol)

Genes: bin_013_contig32_124925_125755_+, bin_013_contig32_120665_121138_+, bin_013_contig32_121135_121695_+, bin_013_contig32_124408_124947_+